One subsystem of Path2Models BMID000000141908, a genome-scale metabolic model of Dickeya dadantii (strain 3937): 18 reactions and 18 genes.
The model assigns no subsystems; reactions are grouped by the KEGG pathway of their KEGG reaction, so a group may be only a fragment of its pathway. Arrows are two-way because the pipeline did not curate directions.

- H2O + 3-methylbut-2-enoyl-CoA <-> 3-hydroxyisovaleryl-CoA in the intracellular. 3-Hydroxyisopentyl-CoA hydro-lyase (EC 4.2.1.17), encoded by Dda3937_00489 or Dda3937_02077.
- CoA + 2-methylacetoacetyl-CoA(4-) <-> acetyl-CoA(4-) + propionyl-CoA(4-) in the intracellular. acetyl-CoA:propanoyl-CoA 2-C-acetyltransferase (EC 2.3.1.16, 2.3.1.9), encoded by Dda3937_02076.
- CoA + NAD(+) + (S)-methylmalonate semialdehyde <-> NADH(2-) + CO(2) + propionyl-CoA(4-) in the intracellular. (S)-Methylmalonate semialdehyde:NAD+ oxidoreductase (CoA-propanoylating) (EC 1.2.1.27), encoded by Dda3937_01197.
- 2 H(+) + (S)-3-methyl-2-oxovalerate + Thiamine diphosphate <-> CO(2) + 2-Methyl-1-hydroxybutyl-TPP in the intracellular. R07603 (EC 1.2.4.4), encoded by Dda3937_03096.
- H(+) + [Dihydrolipoyllysine-residue (2-methylpropanoyl)transferase] S-(2-methylbutanoyl)dihydrolipoyllysine + Thiamine diphosphate <-> 2-Methyl-1-hydroxybutyl-TPP + Enzyme N6-(lipoyl)lysine in the intracellular. R07604 (EC 1.2.4.4), encoded by Dda3937_03096.
- H(+) + NADH(2-) + Enzyme N6-(lipoyl)lysine <-> dihydrolipoylprotein + NAD(+) in the intracellular. enzyme N6-(dihydrolipoyl)lysine:NAD+ oxidoreductase (EC 1.8.1.4), encoded by Dda3937_03096 or Dda3937_01534 or Dda3937_01535 or Dda3937_03097 or Dda3937_03098.
- dihydrolipoylprotein + 2-methylbutanoyl-CoA <-> CoA + [Dihydrolipoyllysine-residue (2-methylpropanoyl)transferase] S-(2-methylbutanoyl)dihydrolipoyllysine in the intracellular. (S)-2-methylbutanoyl-CoA:enzyme N6-(dihydrolipoyl)lysine S-(2-methylbutanoyl)transferase (EC 2.3.1.168), encoded by Dda3937_03096.
- 3-hydroxy-2-isobutyrate + NAD(+) <-> H(+) + NADH(2-) + (S)-methylmalonate semialdehyde in the intracellular. 3-Hydroxy-2-methylpropanoate:NAD+ oxidoreductase (EC 1.1.1.31, 1.1.1.35), encoded by Dda3937_00489 or Dda3937_02077 or MetaCyc_GHFQ_3724_MONOMER.
- 2-oxoglutarate + (S)-3-aminoisobutyric acid zwitterion <-> L-glutamate + (S)-methylmalonate semialdehyde in the intracellular. L-3-amino-isobutanoate:2-oxoglutarate aminotransferase (EC 2.6.1.22), encoded by MetaCyc_GHFQ_2569_MONOMER.
- 3-methyl-2-oxobutanoate + L-glutamate <-> L-valine zwitterion + 2-oxoglutarate in the intracellular. L-Valine:2-oxoglutarate aminotransferase (EC 2.6.1.42, 2.6.1.6), encoded by Dda3937_00250 or Dda3937_00632 or Dda3937_01017 or Dda3937_04027 or MetaCyc_GHFQ_1748_MONOMER or MetaCyc_GHFQ_2558_MONOMER or MetaCyc_GHFQ_4385_MONOMER.
- 2-oxoglutarate + L-isoleucine zwitterion <-> (S)-3-methyl-2-oxovalerate + L-glutamate in the intracellular. L-Isoleucine:2-oxoglutarate aminotransferase (EC 2.6.1.42, 2.6.1.67), encoded by Dda3937_00250 or Dda3937_00632 or MetaCyc_GHFQ_1748_MONOMER or MetaCyc_GHFQ_2558_MONOMER or MetaCyc_GHFQ_4385_MONOMER.
- H2O + L-isoleucine zwitterion + dioxygen <-> NH4(+) + hydrogen peroxide + (S)-3-methyl-2-oxovalerate in the intracellular. L-Isoleucine:oxygen oxidoreductase (deaminating) (EC 1.4.3.2), encoded by Dda3937_00250 or Dda3937_00632.
- H(+) + NADH(2-) + NH4(+) + 4-methyl-2-oxopentanoate <-> L-leucine zwitterion + H2O + NAD(+) in the intracellular. L-leucine:NAD+ oxidoreductase (deaminating) (EC 1.4.1.9), encoded by Dda3937_00250 or Dda3937_00632.
- 4-methyl-2-oxopentanoate + L-glutamate <-> L-leucine zwitterion + 2-oxoglutarate in the intracellular. L-Leucine:2-oxoglutarate aminotransferase (EC 2.6.1.42, 2.6.1.6, 2.6.1.67), encoded by Dda3937_00250 or Dda3937_00632 or MetaCyc_GHFQ_1748_MONOMER or MetaCyc_GHFQ_2558_MONOMER or MetaCyc_GHFQ_4385_MONOMER.
- H(+) + NADH(2-) + 2-methylacetoacetyl-CoA(4-) <-> (2S,3S)-3-hydroxy-2-methylbutanoyl-CoA(4-) + NAD(+) in the intracellular. (2S,3S)-3-hydroxy-2-methylbutanoyl-CoA:NAD+ oxidoreductase (EC 1.1.1.178, 1.1.1.35), encoded by Dda3937_00489 or Dda3937_02077.
- H2O + 2-methylbut-2-enoyl-CoA <-> (2S,3S)-3-hydroxy-2-methylbutanoyl-CoA(4-) in the intracellular. (2S,3S)-3-Hydroxy-2-methylbutanoyl-CoA hydro-liase (EC 4.2.1.17), encoded by Dda3937_00489 or Dda3937_02077.
- H(+) + NADH(2-) + NH4(+) + 3-methyl-2-oxobutanoate <-> L-valine zwitterion + H2O + NAD(+) in the intracellular. L-Valine:NAD+ oxidoreductase(deaminating) (EC 1.4.1.23, 1.4.1.9), encoded by Dda3937_00250 or Dda3937_00632 or Dda3937_01017 or Dda3937_04027.
- H2O + methacrylyl-CoA <-> (S)-3-hydroxyisobutyryl-CoA in the intracellular. (S)-3-Hydroxyisobutyryl-CoA hydro-lyase (EC 4.2.1.17), encoded by Dda3937_00489 or Dda3937_02077.

Subsystem: Valine, leucine and isoleucine degradation